Biosynthesis of secondary metabolites - Desulfobaculum bizertense (part 2 of 2)
KEGG pathway pbiz01110
Organism: Desulfobaculum bizertense (Prokaryotes > Bacteria > Thermodesulfobacteriota > Desulfobaculum)
Genes are placed on KEGG's reference pathway by orthology. The organism may not use every step.

## Further reactions
* Pyruvate <=> Acetyl-CoA. Pyruvate + CoA + NAD+ <=> Acetyl-CoA + CO2 + NADH + H+ (R00209, EC 1.2.1.104). Catalysed by dihydrolipoyl dehydrogenase: lpdA.
* Pyruvate <=> Acetyl-CoA. 2 Reduced ferredoxin + Acetyl-CoA + CO2 + 2 H+ <=> 2 Oxidized ferredoxin + Pyruvate + CoA (R01196, EC 1.2.7.1, 1.2.7.11). Catalysed by 2-oxoglutarate/2-oxoacid ferredoxin oxidoreductase subunit alpha: LWC08_05450, LWC08_09345, LWC08_11680; 2-oxoglutarate/2-oxoacid ferredoxin oxidoreductase subunit beta: LWC08_05445, LWC08_09350, LWC08_11685; pyruvate-ferredoxin/flavodoxin oxidoreductase: nifJ (LWC08_14345).
* 4-Coumarate <=> 4-Hydroxystyrene. 4-Coumarate <=> 4-Hydroxystyrene + CO2 (R02952, EC 4.1.1.102). Catalysed by flavin prenyltransferase: LWC08_01110.
* L-Tyrosine <=> 3-(4-Hydroxyphenyl)pyruvate. L-Tyrosine + 2-Oxoglutarate <=> 3-(4-Hydroxyphenyl)pyruvate + L-Glutamate (R00734, EC 2.6.1.1, 2.6.1.9). Catalysed by aspartate aminotransferase: LWC08_11390; histidinol-phosphate aminotransferase: hisC; aspartate aminotransferase: LWC08_14725.
* Dimethylallyl diphosphate <=> tRNA containing 6-isopentenyladenosine. Dimethylallyl diphosphate + tRNA adenine <=> Diphosphate + tRNA containing 6-isopentenyladenosine (R01122, EC 2.5.1.75). Catalysed by tRNA dimethylallyltransferase: miaA (LWC08_03300).
* Dimethylallyl diphosphate <=> 1-Hydroxy-2-methyl-2-butenyl 4-diphosphate. Dimethylallyl diphosphate + 2 Oxidized ferredoxin + H2O <=> 1-Hydroxy-2-methyl-2-butenyl 4-diphosphate + 2 Reduced ferredoxin + 2 H+ (R08210, EC 1.17.7.4). Catalysed by 4-hydroxy-3-methylbut-2-en-1-yl diphosphate reductase: ispH.
* Chorismate <=> 3-[(1-Carboxyvinyl)oxy]benzoate. Chorismate <=> 3-[(1-Carboxyvinyl)oxy]benzoate + H2O (R10666, EC 4.2.1.151). Catalysed by chorismate dehydratase: LWC08_04340.
* 3-[(1-Carboxyvinyl)oxy]benzoate <=> 6-Amino-6-deoxyfutalosine. S-Adenosyl-L-methionine + 3-[(1-Carboxyvinyl)oxy]benzoate + H2O <=> 6-Amino-6-deoxyfutalosine + L-Methionine + HCO3- (R10667, EC 2.5.1.120). Catalysed by aminodeoxyfutalosine synthase: mqnE (LWC08_10440).
* Dehypoxanthine futalosine <=> Cyclic dehypoxanthine futalosine. Dehypoxanthine futalosine + S-Adenosyl-L-methionine <=> Cyclic dehypoxanthine futalosine + 5'-Deoxyadenosine + L-Methionine (R08588, EC 1.21.98.1). Catalysed by cyclic dehypoxanthinyl futalosine synthase: mqnC (LWC08_00875).
* Cyclic dehypoxanthine futalosine <=> 1,4-Dihydroxy-6-naphthoate. Cyclic dehypoxanthine futalosine <=> 1,4-Dihydroxy-6-naphthoate + Glycerone (R08589, EC 4.1.99.29). Catalysed by 5,8-dihydroxy-2-naphthoate synthase: LWC08_10925.
* Futalosine <=> Dehypoxanthine futalosine. Futalosine + H2O <=> Dehypoxanthine futalosine + Hypoxanthine (R08587, EC 3.2.2.26). Catalysed by futalosine hydrolase: mqnB (LWC08_10920).
* Diacetyl <=> (S)-Acetoin. Diacetyl + NADH + H+ <=> (S)-Acetoin + NAD+ (R09078, EC 1.1.1.304). Catalysed by meso-butanediol dehydrogenase / (S,S)-butanediol dehydrogenase / diacetyl reductase: LWC08_12365.
* 2-Oxoglutarate <=> Succinyl-CoA. 2 Reduced ferredoxin + Succinyl-CoA + CO2 + 2 H+ <=> 2 Oxidized ferredoxin + 2-Oxoglutarate + CoA (R01197, EC 1.2.7.11, 1.2.7.3). Catalysed by 2-oxoglutarate/2-oxoacid ferredoxin oxidoreductase subunit alpha: LWC08_05450, LWC08_09345, LWC08_11680; 2-oxoglutarate/2-oxoacid ferredoxin oxidoreductase subunit beta: LWC08_05445, LWC08_09350, LWC08_11685; 2-oxoglutarate ferredoxin oxidoreductase subunit delta: LWC08_09340, LWC08_11675; 2-oxoglutarate ferredoxin oxidoreductase subunit gamma: LWC08_09355, LWC08_11690.
* 2-Oxoglutarate <=> Succinyl-CoA. 2-Oxoglutarate + CoA + NAD+ <=> Succinyl-CoA + CO2 + NADH + H+ (R08549, EC 1.2.1.105). Catalysed by dihydrolipoyl dehydrogenase: lpdA.
* L-Glutamate <=> 2-Oxoglutarate. 2 L-Glutamate + NADP+ <=> L-Glutamine + 2-Oxoglutarate + NADPH + H+ (R00114, EC 1.4.1.13). Catalysed by glutamate synthase (NADPH) large chain: LWC08_04850; glutamate synthase (NADPH) small chain: LWC08_02680, gltA (LWC08_07030), LWC08_08600.
* L-Glutamate <=> L-Glutamyl 5-phosphate. ATP + L-Glutamate <=> ADP + L-Glutamyl 5-phosphate (R00239, EC 2.7.2.11). Catalysed by glutamate 5-kinase: proB (LWC08_09965).
* L-Glutamate <=> N-Acetyl-L-glutamate. Acetyl-CoA + L-Glutamate <=> CoA + N-Acetyl-L-glutamate (R00259, EC 2.3.1.1). Catalysed by amino-acid N-acetyltransferase: LWC08_05395; glutamate N-acetyltransferase / amino-acid N-acetyltransferase: argJ (LWC08_14530).
* N-Acetyl-L-glutamate <=> N-Acetyl-L-glutamate 5-phosphate. ATP + N-Acetyl-L-glutamate <=> ADP + N-Acetyl-L-glutamate 5-phosphate (R02649, EC 2.7.2.8). Catalysed by acetylglutamate kinase: argB (LWC08_02580).
* Heme <=> Heme O. Heme + H2O + trans,trans-Farnesyl diphosphate <=> Heme O + Diphosphate (R07411, EC 2.5.1.141). Catalysed by heme o synthase: LWC08_13795.
* 3-Phospho-D-glycerate <=> 3-Phospho-D-glyceroyl phosphate. ATP + 3-Phospho-D-glycerate <=> ADP + 3-Phospho-D-glyceroyl phosphate (R01512, EC 2.7.2.3). Catalysed by phosphoglycerate kinase: LWC08_01525, LWC08_04450.
* 3-Phospho-D-glycerate <=> 3-Phosphonooxypyruvate. 3-Phospho-D-glycerate + NAD+ <=> 3-Phosphonooxypyruvate + NADH + H+ (R01513, EC 1.1.1.95). Catalysed by D-3-phosphoglycerate dehydrogenase / 2-oxoglutarate reductase: LWC08_01560.
* L-Serine <=> Pyruvate. L-Serine <=> Pyruvate + Ammonia (R00220, EC 4.3.1.17). Catalysed by L-serine dehydratase: LWC08_01415, LWC08_09935.
* L-Serine <=> O-Phospho-L-serine. O-Phospho-L-serine + H2O <=> L-Serine + Orthophosphate (R00582, EC 3.1.3.3). Catalysed by phosphoserine phosphatase: serB (LWC08_14625).
* L-Homocysteine <=> L-Methionine. 5-Methyltetrahydrofolate + L-Homocysteine <=> Tetrahydrofolate + L-Methionine (R00946, EC 2.1.1.13). Catalysed by 5-methyltetrahydrofolate--homocysteine methyltransferase: LWC08_05400; methionine synthase / methylenetetrahydrofolate reductase (NADH): LWC08_00680.
* 2-(2'-Methylthio)ethylmalic acid <=> 3-(2'-Methylthio)ethylmalic acid (R08620, EC 4.2.1.170). Catalysed by 3-isopropylmalate/(R)-2-methylmalate dehydratase large subunit: leuC.
* 2-Oxo-5-methylthiopentanoic acid <=> Homomethionine. 2-Oxo-5-methylthiopentanoic acid + L-Amino acid <=> Homomethionine + 2-Oxo acid (R08622, EC 2.6.1.-). Catalysed by branched-chain amino acid aminotransferase: LWC08_00995, LWC08_05535.
* 2-Phospho-D-glycerate <=> Phosphoenolpyruvate. 2-Phospho-D-glycerate <=> Phosphoenolpyruvate + H2O (R00658, EC 4.2.1.11). Catalysed by enolase 1/2/3: eno (LWC08_14415).
* 2-Phospho-D-glycerate <=> 3-Phospho-D-glycerate (R01518, EC 5.4.2.12). Catalysed by 2,3-bisphosphoglycerate-independent phosphoglycerate mutase: gpmI (LWC08_03245); 2,3-bisphosphoglycerate-independent phosphoglycerate mutase: LWC08_00205.
* Ammonia <=> L-Glutamine. L-Glutamine + H2O <=> L-Glutamate + Ammonia (R00256, EC 3.5.1.2, 6.3.5.5). Catalysed by carbamoyl-phosphate synthase large subunit: carB; carbamoyl-phosphate synthase small subunit: carA; phosphoribosylformylglycinamidine synthase subunit PurQ / glutaminase: LWC08_04045.
* L-Proline <=> (S)-1-Pyrroline-5-carboxylate. L-Proline + NAD+ <=> (S)-1-Pyrroline-5-carboxylate + NADH + H+ (R01248, EC 1.5.1.2). Catalysed by pyrroline-5-carboxylate reductase: proC (LWC08_06150).
* L-Proline <=> (S)-1-Pyrroline-5-carboxylate. L-Proline + NADP+ <=> (S)-1-Pyrroline-5-carboxylate + NADPH + H+ (R01251, EC 1.5.1.2). Catalysed by pyrroline-5-carboxylate reductase: proC.
* L-Proline <=> (S)-1-Pyrroline-5-carboxylate. L-Proline + Quinone <=> (S)-1-Pyrroline-5-carboxylate + Hydroquinone (R01253, EC 1.5.5.2). Catalysed by RHH-type transcriptional regulator, proline utilization regulon repressor / proline dehydrogenase / delta 1-pyrroline-5-carboxylate dehydrogenase: LWC08_13730.
* ATP + Glycerol <=> ADP + sn-Glycerol 3-phosphate (R00847, EC 2.7.1.30). Catalysed by glycerol kinase: glpK (LWC08_14255).
* ADP <=> ATP. ATP + H2O <=> ADP + Orthophosphate (R00086, EC 3.6.1.15). Catalysed by nucleoside-triphosphatase: LWC08_14190.
* CDP-diacylglycerol <=> Phosphatidylserine. CDP-diacylglycerol + L-Serine <=> CMP + Phosphatidylserine (R01800, EC 2.7.8.8). Catalysed by CDP-diacylglycerol---serine O-phosphatidyltransferase: pssA (LWC08_00965).
* Phosphatidylserine <=> Phosphatidylethanolamine. Phosphatidylserine <=> Phosphatidylethanolamine + CO2 (R02055, EC 4.1.1.65). Catalysed by phosphatidylserine decarboxylase: LWC08_00960.
* Phosphatidate <=> CDP-diacylglycerol. CTP + Phosphatidate <=> Diphosphate + CDP-diacylglycerol (R01799, EC 2.7.7.41). Catalysed by phosphatidate cytidylyltransferase: LWC08_08385.
* Phosphatidate <=> 1-Acyl-sn-glycerol 3-phosphate. Phosphatidate + CoA <=> 1-Acyl-sn-glycerol 3-phosphate + Acyl-CoA (R02241, EC 2.3.1.51). Catalysed by 1-acyl-sn-glycerol-3-phosphate acyltransferase: LWC08_13810.
* 1,2-Diacyl-sn-glycerol <=> Phosphatidate. ATP + 1,2-Diacyl-sn-glycerol <=> ADP + Phosphatidate (R02240, EC 2.7.1.107). Catalysed by diacylglycerol kinase (ATP): LWC08_04485.
* ADP <=> ATP. ATP + NDP <=> ADP + Nucleoside triphosphate (R00331, EC 2.7.4.6). Catalysed by nucleoside-diphosphate kinase: ndk (LWC08_06145).
* L-Glutamate 5-semialdehyde <=> L-Glutamyl 5-phosphate. L-Glutamate 5-semialdehyde + Orthophosphate + NADP+ <=> L-Glutamyl 5-phosphate + NADPH + H+ (R03313, EC 1.2.1.41). Catalysed by glutamate-5-semialdehyde dehydrogenase: LWC08_00570.
* N-Acetyl-L-glutamate 5-semialdehyde <=> N-Acetyl-L-glutamate 5-phosphate. N-Acetyl-L-glutamate 5-semialdehyde + Orthophosphate + NADP+ <=> N-Acetyl-L-glutamate 5-phosphate + NADPH + H+ (R03443, EC 1.2.1.38). Catalysed by N-acetyl-gamma-glutamyl-phosphate reductase: argC (LWC08_10620).
* sn-Glycerol 3-phosphate <=> Glycerone phosphate. sn-Glycerol 3-phosphate + NAD+ <=> Glycerone phosphate + NADH + H+ (R00842, EC 1.1.1.94). Catalysed by glycerol-3-phosphate dehydrogenase (NAD(P)+): LWC08_10835.
* sn-Glycerol 3-phosphate <=> Glycerone phosphate. sn-Glycerol 3-phosphate + NADP+ <=> Glycerone phosphate + NADPH + H+ (R00844, EC 1.1.1.94). Catalysed by glycerol-3-phosphate dehydrogenase (NAD(P)+): LWC08_10835.
* sn-Glycerol 3-phosphate <=> Glycerone phosphate. sn-Glycerol 3-phosphate + FAD <=> Glycerone phosphate + FADH2 (R00848, EC 1.1.5.3). Catalysed by glycerol-3-phosphate dehydrogenase: glpA (LWC08_08180), LWC08_14215; glycerol-3-phosphate dehydrogenase subunit B: glpB (LWC08_08175), glpB (LWC08_14220).
* sn-Glycerol 3-phosphate <=> 1-Acyl-sn-glycerol 3-phosphate. Acyl phosphate + sn-Glycerol 3-phosphate <=> 1-Acyl-sn-glycerol 3-phosphate + Orthophosphate (R12241, EC 2.3.1.275). Catalysed by acyl phosphate:glycerol-3-phosphate acyltransferase: plsY (LWC08_11910).
* D-Ribulose 5-phosphate <=> D-Xylulose 5-phosphate (R01529, EC 5.1.3.1). Catalysed by ribulose-phosphate 3-epimerase: rpe (LWC08_08465).
* 2-Polyprenyl-6-methoxy-1,4-benzoquinone <=> 2-Polyprenyl-3-methyl-6-methoxy-1,4-benzoquinone. 2-Polyprenyl-6-methoxy-1,4-benzoquinone + S-Adenosyl-L-methionine <=> 2-Polyprenyl-3-methyl-6-methoxy-1,4-benzoquinone + S-Adenosyl-L-homocysteine (R08774). Catalysed by demethylmenaquinone methyltransferase / 2-methoxy-6-polyprenyl-1,4-benzoquinol methylase: LWC08_10900.
* D-Fructose 6-phosphate <=> D-Fructose 1,6-bisphosphate. ATP + D-Fructose 6-phosphate <=> ADP + D-Fructose 1,6-bisphosphate (R00756, EC 2.7.1.11). Catalysed by 6-phosphofructokinase 1: LWC08_07465.
* D-Fructose 1,6-bisphosphate <=> Glycerone phosphate + D-Glyceraldehyde 3-phosphate (R01068, EC 4.1.2.13). Catalysed by fructose-bisphosphate aldolase, class II: fba (LWC08_13630); fructose-bisphosphate aldolase, class I: LWC08_11755; fructose-bisphosphate aldolase / 2-amino-3,7-dideoxy-D-threo-hept-6-ulosonate synthase: LWC08_08350, LWC08_10800.
* D-Glyceraldehyde 3-phosphate <=> Glycerone phosphate (R01015, EC 5.3.1.1). Catalysed by triosephosphate isomerase (TIM): tpiA (LWC08_04455).
* D-Glyceraldehyde 3-phosphate <=> 3-Phospho-D-glyceroyl phosphate. D-Glyceraldehyde 3-phosphate + Orthophosphate + NAD+ <=> 3-Phospho-D-glyceroyl phosphate + NADH + H+ (R01061, EC 1.2.1.12, 1.2.1.59). Catalysed by glyceraldehyde 3-phosphate dehydrogenase (phosphorylating): gap (LWC08_13635); glyceraldehyde-3-phosphate dehydrogenase (NAD(P)+) (phosphorylating): LWC08_01530.
* D-Glyceraldehyde 3-phosphate <=> 3-Phospho-D-glyceroyl phosphate. D-Glyceraldehyde 3-phosphate + Orthophosphate + NADP+ <=> 3-Phospho-D-glyceroyl phosphate + NADPH + H+ (R01063, EC 1.2.1.59). Catalysed by glyceraldehyde-3-phosphate dehydrogenase (NAD(P)+) (phosphorylating): LWC08_01530.
* D-Glyceraldehyde 3-phosphate + D-Fructose 6-phosphate <=> D-Erythrose 4-phosphate + D-Xylulose 5-phosphate. D-Fructose 6-phosphate + D-Glyceraldehyde 3-phosphate <=> D-Erythrose 4-phosphate + D-Xylulose 5-phosphate (R01067, EC 2.2.1.1). Catalysed by transketolase: tkt (LWC08_05435), LWC08_15155, LWC08_15180, LWC08_15185, LWC08_15380, LWC08_15385, LWC08_15405.
* D-Glyceraldehyde 3-phosphate + Sedoheptulose 7-phosphate <=> D-Xylulose 5-phosphate + D-Ribose 5-phosphate. Sedoheptulose 7-phosphate + D-Glyceraldehyde 3-phosphate <=> D-Ribose 5-phosphate + D-Xylulose 5-phosphate (R01641, EC 2.2.1.1). Catalysed by transketolase: tkt, LWC08_15155, LWC08_15180, LWC08_15185, LWC08_15380, LWC08_15385, LWC08_15405.
* D-Ribose 5-phosphate <=> 5-Phospho-alpha-D-ribose 1-diphosphate. ATP + D-Ribose 5-phosphate <=> AMP + 5-Phospho-alpha-D-ribose 1-diphosphate (R01049, EC 2.7.6.1). Catalysed by ribose-phosphate pyrophosphokinase: LWC08_02625.
* D-Ribose 5-phosphate <=> D-Ribulose 5-phosphate (R01056, EC 5.3.1.6). Catalysed by ribose 5-phosphate isomerase B: rpiB (LWC08_05430).
* D-Glyceraldehyde 3-phosphate + Sedoheptulose 7-phosphate <=> D-Erythrose 4-phosphate + D-Fructose 6-phosphate. Sedoheptulose 7-phosphate + D-Glyceraldehyde 3-phosphate <=> D-Erythrose 4-phosphate + D-Fructose 6-phosphate (R08575, EC 2.2.1.2). Catalysed by transaldolase: fsa (LWC08_04765).
* D-Fructose 6-phosphate <=> D-Fructose 1,6-bisphosphate. D-Fructose 1,6-bisphosphate + H2O <=> D-Fructose 6-phosphate + Orthophosphate (R00762, EC 3.1.3.11). Catalysed by fructose-1,6-bisphosphatase II: glpX (LWC08_05440); fructose-1,6-bisphosphatase I: fbp (LWC08_04940).
* L-Aspartate 4-semialdehyde + 6-Deoxy-5-ketofructose 1-phosphate <=> 2-Amino-3,7-dideoxy-D-threo-hept-6-ulosonic acid. L-Aspartate 4-semialdehyde + 6-Deoxy-5-ketofructose 1-phosphate <=> 2-Amino-3,7-dideoxy-D-threo-hept-6-ulosonic acid + Hydroxypyruvaldehyde phosphate (R08568, EC 2.2.1.10). Catalysed by fructose-bisphosphate aldolase / 2-amino-3,7-dideoxy-D-threo-hept-6-ulosonate synthase: LWC08_08350, LWC08_10800.
* 2-Amino-3,7-dideoxy-D-threo-hept-6-ulosonic acid <=> 3-Dehydroquinate. 2-Amino-3,7-dideoxy-D-threo-hept-6-ulosonic acid + H2O + NAD+ <=> 3-Dehydroquinate + Ammonia + NADH + H+ (R08569, EC 1.4.1.24). Catalysed by 3-dehydroquinate synthase II: LWC08_10795.
* 2-Oxoadipate <=> Glutaryl-CoA. 2-Oxoadipate + CoA + NAD+ <=> Glutaryl-CoA + CO2 + NADH + H+ (R01933, EC 1.2.1.-). Catalysed by dihydrolipoyl dehydrogenase: lpdA.
* Indole <=> L-Tryptophan. L-Serine + Indole <=> L-Tryptophan + H2O (R00674, EC 4.2.1.20). Catalysed by tryptophan synthase alpha chain: trpA; tryptophan synthase beta chain: trpB.
* L-Arginine <=> Agmatine. L-Arginine <=> Agmatine + CO2 (R00566, EC 4.1.1.19). Catalysed by arginine decarboxylase: speA (LWC08_06655).
* Agmatine <=> Putrescine. Agmatine + H2O <=> Putrescine + Urea (R01157, EC 3.5.3.11). Catalysed by agmatinase: speB (LWC08_06640).
* Agmatine <=> N1-[(S)-3-amino-3-carboxypropyl]agmatine. N1-[(S)-3-amino-3-carboxypropyl]agmatine + NADP+ + H2O <=> Agmatine + L-Aspartate 4-semialdehyde + NADPH + H+ (R13291, EC 1.5.1.55). Catalysed by carboxyaminopropylagmatine dehydrogenase: LWC08_06650.
* N1-[(S)-3-amino-3-carboxypropyl]agmatine <=> N1-(3-Aminopropyl)agmatine. N1-[(S)-3-amino-3-carboxypropyl]agmatine <=> N1-(3-Aminopropyl)agmatine + CO2 (R13284, EC 4.1.1.127). Catalysed by carboxyaminopropylagmatine decarboxylase: nspC (LWC08_06645).
* N1-(3-Aminopropyl)agmatine <=> Spermidine. N1-(3-Aminopropyl)agmatine + H2O <=> Spermidine + Urea (R10347, EC 3.5.3.24). Catalysed by N1-aminopropylagmatine ureohydrolase: speB.
* Prephenate <=> 3-(4-Hydroxyphenyl)pyruvate. Prephenate + NAD+ <=> 3-(4-Hydroxyphenyl)pyruvate + CO2 + NADH + H+ (R01728, EC 1.3.1.12). Catalysed by prephenate dehydrogenase: LWC08_10775.
* Isocitrate <=> Oxalosuccinate. Isocitrate + NADP+ <=> Oxalosuccinate + NADPH + H+ (R01899, EC 1.1.1.42). Catalysed by isocitrate dehydrogenase: icd (LWC08_06545).
* Oxalosuccinate <=> 2-Oxoglutarate. Oxalosuccinate <=> 2-Oxoglutarate + CO2 (R00268, EC 1.1.1.42). Catalysed by isocitrate dehydrogenase: icd.
* (S)-Malate <=> Fumarate. (S)-Malate <=> Fumarate + H2O (R01082, EC 4.2.1.2). Catalysed by fumarate hydratase subunit alpha: LWC08_07255, LWC08_12090; fumarate hydratase subunit beta: LWC08_07250, LWC08_12095; fumarate hydratase, class II: LWC08_00310.
* D-Glucose 1-phosphate <=> alpha-D-Glucose 6-phosphate (R00959, EC 5.4.2.2). Catalysed by phosphomannomutase / phosphoglucomutase: LWC08_13860.
* alpha-D-Glucose 6-phosphate <=> beta-D-Glucose 6-phosphate (R02739, EC 5.3.1.9). Catalysed by glucose-6-phosphate isomerase: pgi (LWC08_14665).
* beta-D-Glucose 6-phosphate <=> D-Glucono-1,5-lactone 6-phosphate. beta-D-Glucose 6-phosphate + NADP+ <=> D-Glucono-1,5-lactone 6-phosphate + NADPH + H+ (R02736, EC 1.1.1.363, 1.1.1.49). Catalysed by glucose-6-phosphate 1-dehydrogenase: zwf (LWC08_11560).
* D-Glucono-1,5-lactone 6-phosphate <=> 6-Phospho-D-gluconate. D-Glucono-1,5-lactone 6-phosphate + H2O <=> 6-Phospho-D-gluconate (R02035, EC 3.1.1.31). Catalysed by 6-phosphogluconolactonase: pgl (LWC08_03235).
* 6-Phospho-D-gluconate <=> D-Ribulose 5-phosphate. 6-Phospho-D-gluconate + NADP+ <=> D-Ribulose 5-phosphate + CO2 + NADPH + H+ (R01528, EC 1.1.1.44). Catalysed by 6-phosphogluconate dehydrogenase: gnd (LWC08_11565).
* 6-Phospho-D-gluconate <=> D-Ribulose 5-phosphate. 6-Phospho-D-gluconate + NAD+ <=> D-Ribulose 5-phosphate + CO2 + NADH + H+ (R10221, EC 1.1.1.343). Catalysed by 6-phosphogluconate dehydrogenase: gnd.
* beta-D-Glucose 6-phosphate <=> D-Glucono-1,5-lactone 6-phosphate. beta-D-Glucose 6-phosphate + NAD+ <=> D-Glucono-1,5-lactone 6-phosphate + NADH + H+ (R10907, EC 1.1.1.363). Catalysed by glucose-6-phosphate 1-dehydrogenase: zwf.
* alpha-D-Glucose 6-phosphate <=> beta-D-Fructose 6-phosphate (R02740, EC 5.3.1.9). Catalysed by glucose-6-phosphate isomerase: pgi.
* alpha-D-Glucose 6-phosphate <=> D-Fructose 6-phosphate (R13199, EC 5.3.1.9). Catalysed by glucose-6-phosphate isomerase: pgi.
* D-Glucose 1-phosphate <=> D-Glucose 6-phosphate (R08639, EC 5.4.2.2). Catalysed by phosphomannomutase / phosphoglucomutase: LWC08_13860.
* D-Glucose 6-phosphate <=> D-Glucose. ATP + D-Glucose <=> ADP + D-Glucose 6-phosphate (R00299, EC 2.7.1.2). Catalysed by glucokinase: LWC08_00510.
* D-Glucose 6-phosphate <=> D-Fructose 6-phosphate (R00771, EC 5.3.1.9). Catalysed by glucose-6-phosphate isomerase: pgi.
* 1D-myo-Inositol 3-phosphate <=> myo-Inositol. 1D-myo-Inositol 3-phosphate + H2O <=> myo-Inositol + Orthophosphate (R01187, EC 3.1.3.25). Catalysed by myo-inositol-1(or 4)-monophosphatase: LWC08_04435.
* Starch <=> D-Glucose 1-phosphate. Starch + Orthophosphate <=> Amylose + D-Glucose 1-phosphate (R02111, EC 2.4.1.1). Catalysed by glycogen phosphorylase: glgP (LWC08_06090); 4-alpha-glucanotransferase: malQ (LWC08_12270), malQ (LWC08_13355).
* Starch <=> Maltose + Dextrin. Starch <=> Dextrin + Maltose (R02112, EC 3.2.1.1). Catalysed by maltose alpha-D-glucosyltransferase / alpha-amylase: treS (LWC08_12275).
* Maltodextrin <=> Maltose. Maltodextrin + H2O <=> Maltose (R11262, EC 3.2.1.1). Catalysed by maltose alpha-D-glucosyltransferase / alpha-amylase: treS.
* Succinate <=> Fumarate. Quinone + Succinate <=> Hydroquinone + Fumarate (R02164, EC 1.3.5.1). Catalysed by succinate dehydrogenase flavoprotein subunit: LWC08_10375, LWC08_12080; succinate dehydrogenase iron-sulfur subunit: LWC08_10380, LWC08_12085; succinate dehydrogenase subunit C: LWC08_10370, LWC08_12075.
* L-Threonine <=> Glycine. L-Threonine <=> Glycine + Acetaldehyde (R00751, EC 4.1.2.48). Catalysed by threonine aldolase: LWC08_12965.
* Aminofructose 6-phosphate <=> Iminoerythrose 4-phosphate. Aminofructose 6-phosphate + D-Ribose 5-phosphate <=> Iminoerythrose 4-phosphate + Sedoheptulose 7-phosphate (R06590, EC 2.2.1.1). Catalysed by transketolase: tkt, LWC08_15155, LWC08_15180, LWC08_15185, LWC08_15380, LWC08_15385, LWC08_15405.
* AMP <=> ADP. ATP + AMP <=> 2 ADP (R00127, EC 2.7.4.3). Catalysed by adenylate kinase: LWC08_04345.
* IMP <=> 1-(5'-Phosphoribosyl)-5-formamido-4-imidazolecarboxamide. IMP + H2O <=> 1-(5'-Phosphoribosyl)-5-formamido-4-imidazolecarboxamide (R01127, EC 3.5.4.10). Catalysed by phosphoribosylaminoimidazolecarboxamide formyltransferase / IMP cyclohydrolase: LWC08_11315.
* IMP <=> Xanthosine 5'-phosphate. IMP + NAD+ + H2O <=> Xanthosine 5'-phosphate + NADH + H+ (R01130, EC 1.1.1.205). Catalysed by IMP dehydrogenase: guaB (LWC08_00640).
* Xanthosine 5'-phosphate <=> Xanthine. Xanthosine 5'-phosphate + Diphosphate <=> Xanthine + 5-Phospho-alpha-D-ribose 1-diphosphate (R02142, EC 2.4.2.22, 2.4.2.8). Catalysed by hypoxanthine phosphoribosyltransferase: hpt (LWC08_05390); xanthine phosphoribosyltransferase: gpt (LWC08_00270).
* Xanthosine 5'-phosphate <=> Xanthosine. Xanthosine 5'-phosphate + H2O <=> Xanthosine + Orthophosphate (R02719, EC 3.1.3.5). Catalysed by 5'/3'-nucleotidase: surE (LWC08_13625).
* Xanthosine <=> Xanthine. Xanthosine + Orthophosphate <=> Xanthine + alpha-D-Ribose 1-phosphate (R02297, EC 2.4.2.1). Catalysed by purine-nucleoside phosphorylase: LWC08_06395.
* L-Asparagine <=> L-Aspartate. L-Asparagine + H2O <=> L-Aspartate + Ammonia (R00485, EC 3.5.1.1). Catalysed by L-asparaginase: LWC08_12970.
* Sulfate <=> Adenylyl sulfate. ATP + Sulfate <=> Diphosphate + Adenylyl sulfate (R00529, EC 2.7.7.4). Catalysed by sulfate adenylyltransferase: sat (LWC08_14805).
* L-Asparagine <=> L-Aspartate. ATP + L-Aspartate + L-Glutamine + H2O <=> AMP + Diphosphate + L-Asparagine + L-Glutamate (R00578, EC 6.3.5.4). Catalysed by asparagine synthase (glutamine-hydrolysing): asnB (LWC08_11305).
* Ethanol <=> Acetaldehyde. Ethanol + NAD+ <=> Acetaldehyde + NADH + H+ (R00754, EC 1.1.1.1). Catalysed by alcohol dehydrogenase: LWC08_06265; alcohol dehydrogenase: LWC08_06280, LWC08_06285.
* 5-Phosphoribosylamine <=> 5-Phospho-alpha-D-ribose 1-diphosphate. 5-Phosphoribosylamine + Diphosphate + L-Glutamate <=> L-Glutamine + 5-Phospho-alpha-D-ribose 1-diphosphate + H2O (R01072, EC 2.4.2.14). Catalysed by amidophosphoribosyltransferase: purF (LWC08_08085).
* L-Leucine <=> 4-Methyl-2-oxopentanoate. L-Leucine + 2-Oxoglutarate <=> 4-Methyl-2-oxopentanoate + L-Glutamate (R01090, EC 2.6.1.42). Catalysed by branched-chain amino acid aminotransferase: LWC08_00995, LWC08_05535.
* beta-D-Glucose <=> beta-D-Glucose 6-phosphate. ATP + beta-D-Glucose <=> ADP + beta-D-Glucose 6-phosphate (R01600, EC 2.7.1.2). Catalysed by glucokinase: LWC08_00510.
* Apo-[acyl-carrier protein] <=> Acyl-carrier protein. CoA + Apo-[acyl-carrier protein] <=> Adenosine 3',5'-bisphosphate + Acyl-carrier protein (R01625, EC 2.7.8.7). Catalysed by holo-[acyl-carrier protein] synthase: LWC08_04255.
* alpha-D-Glucose <=> alpha-D-Glucose 6-phosphate. ATP + alpha-D-Glucose <=> ADP + alpha-D-Glucose 6-phosphate (R01786, EC 2.7.1.2). Catalysed by glucokinase: LWC08_00510.
* N-Acetylornithine <=> N-Acetyl-L-glutamate 5-semialdehyde. N-Acetylornithine + 2-Oxoglutarate <=> N-Acetyl-L-glutamate 5-semialdehyde + L-Glutamate (R02283, EC 2.6.1.11). Catalysed by acetylornithine/N-succinyldiaminopimelate aminotransferase: LWC08_06100.
* (R,R)-Butane-2,3-diol <=> (R)-Acetoin. (R,R)-Butane-2,3-diol + NAD+ <=> (R)-Acetoin + NADH + H+ (R02946, EC 1.1.1.4). Catalysed by (R,R)-butanediol dehydrogenase / meso-butanediol dehydrogenase / diacetyl reductase: LWC08_01595; meso-butanediol dehydrogenase / (S,S)-butanediol dehydrogenase / diacetyl reductase: LWC08_12365.
* (S,S)-Butane-2,3-diol <=> (S)-Acetoin. (S,S)-Butane-2,3-diol + NAD+ <=> (S)-Acetoin + NADH + H+ (R03707, EC 1.1.1.76). Catalysed by meso-butanediol dehydrogenase / (S,S)-butanediol dehydrogenase / diacetyl reductase: LWC08_12365.
* 5-Phosphoribosylamine <=> 5'-Phosphoribosylglycinamide. ATP + 5-Phosphoribosylamine + Glycine <=> ADP + Orthophosphate + 5'-Phosphoribosylglycinamide (R04144, EC 6.3.4.13). Catalysed by phosphoribosylamine---glycine ligase: purD (LWC08_10235).
* 5'-Phosphoribosylglycinamide <=> 5'-Phosphoribosyl-N-formylglycinamide. 10-Formyltetrahydrofolate + 5'-Phosphoribosylglycinamide <=> Tetrahydrofolate + 5'-Phosphoribosyl-N-formylglycinamide (R04325, EC 2.1.2.2). Catalysed by phosphoribosylglycinamide formyltransferase 1: purN (LWC08_10445).
* 5'-Phosphoribosyl-N-formylglycinamide <=> 2-(Formamido)-N1-(5'-phosphoribosyl)acetamidine. ATP + 5'-Phosphoribosyl-N-formylglycinamide + L-Glutamine + H2O <=> ADP + Orthophosphate + 2-(Formamido)-N1-(5'-phosphoribosyl)acetamidine + L-Glutamate (R04463, EC 6.3.5.3). Catalysed by phosphoribosylformylglycinamidine synthase subunit PurQ / glutaminase: LWC08_04045; phosphoribosylformylglycinamidine synthase subunit PurSL: LWC08_10940.
* 2-(Formamido)-N1-(5'-phosphoribosyl)acetamidine <=> Aminoimidazole ribotide. ATP + 2-(Formamido)-N1-(5'-phosphoribosyl)acetamidine <=> ADP + Orthophosphate + Aminoimidazole ribotide (R04208, EC 6.3.3.1). Catalysed by phosphoribosylformylglycinamidine cyclo-ligase: purM (LWC08_08240).
* 5-Carboxyamino-1-(5-phospho-D-ribosyl)imidazole <=> 1-(5-Phospho-D-ribosyl)-5-amino-4-imidazolecarboxylate (R07405, EC 5.4.99.18). Catalysed by 5-(carboxyamino)imidazole ribonucleotide mutase: purE (LWC08_10240), LWC08_10335.
* 1-(5-Phospho-D-ribosyl)-5-amino-4-imidazolecarboxylate <=> 1-(5'-Phosphoribosyl)-5-amino-4-(N-succinocarboxamide)-imidazole. ATP + 1-(5-Phospho-D-ribosyl)-5-amino-4-imidazolecarboxylate + L-Aspartate <=> ADP + Orthophosphate + 1-(5'-Phosphoribosyl)-5-amino-4-(N-succinocarboxamide)-imidazole (R04591, EC 6.3.2.6). Catalysed by phosphoribosylaminoimidazole-succinocarboxamide synthase: LWC08_01065.
* 1-(5'-Phosphoribosyl)-5-amino-4-(N-succinocarboxamide)-imidazole <=> 1-(5'-Phosphoribosyl)-5-amino-4-imidazolecarboxamide. 1-(5'-Phosphoribosyl)-5-amino-4-(N-succinocarboxamide)-imidazole <=> Fumarate + 1-(5'-Phosphoribosyl)-5-amino-4-imidazolecarboxamide (R04559, EC 4.3.2.2). Catalysed by adenylosuccinate lyase: purB (LWC08_12190).
* 1-(5'-Phosphoribosyl)-5-amino-4-imidazolecarboxamide <=> 1-(5'-Phosphoribosyl)-5-formamido-4-imidazolecarboxamide. 10-Formyltetrahydrofolate + 1-(5'-Phosphoribosyl)-5-amino-4-imidazolecarboxamide <=> Tetrahydrofolate + 1-(5'-Phosphoribosyl)-5-formamido-4-imidazolecarboxamide (R04560, EC 2.1.2.3). Catalysed by phosphoribosylaminoimidazolecarboxamide formyltransferase / IMP cyclohydrolase: LWC08_11315.
* 5'-Phosphoribosylglycinamide <=> 5'-Phosphoribosyl-N-formylglycinamide. Formate + ATP + 5'-Phosphoribosylglycinamide <=> ADP + Orthophosphate + 5'-Phosphoribosyl-N-formylglycinamide (R06974, EC 6.3.1.21). Catalysed by phosphoribosylglycinamide formyltransferase 2: purT (LWC08_07590).
* 2-Octaprenyl-6-methoxy-1,4-benzoquinone <=> 2-Octaprenyl-3-methyl-6-methoxy-1,4-benzoquinone. 2-Octaprenyl-6-methoxy-1,4-benzoquinone + S-Adenosyl-L-methionine <=> 2-Octaprenyl-3-methyl-6-methoxy-1,4-benzoquinone + S-Adenosyl-L-homocysteine (R04990). Catalysed by demethylmenaquinone methyltransferase / 2-methoxy-6-polyprenyl-1,4-benzoquinol methylase: LWC08_10900.
* meso-2,3-Butanediol <=> (S)-Acetoin. meso-2,3-Butanediol + NAD+ <=> (S)-Acetoin + NADH + H+ (R10504, EC 1.1.1.-). Catalysed by (R,R)-butanediol dehydrogenase / meso-butanediol dehydrogenase / diacetyl reductase: LWC08_01595.
* meso-2,3-Butanediol <=> (R)-Acetoin. meso-2,3-Butanediol + NAD+ <=> (R)-Acetoin + NADH + H+ (R10505, EC 1.1.1.-). Catalysed by meso-butanediol dehydrogenase / (S,S)-butanediol dehydrogenase / diacetyl reductase: LWC08_12365.
* UDP-glucose <=> D-Glucose 1-phosphate. UTP + D-Glucose 1-phosphate <=> Diphosphate + UDP-glucose (R00289, EC 2.7.7.9). Catalysed by UTP--glucose-1-phosphate uridylyltransferase: galU (LWC08_00470).
* UDP-glucose <=> alpha,alpha'-Trehalose 6-phosphate. UDP-glucose + alpha-D-Glucose 6-phosphate <=> UDP + alpha,alpha'-Trehalose 6-phosphate (R02737, EC 2.4.1.15). Catalysed by trehalose 6-phosphate synthase: LWC08_04900.
* Enzyme N6-(dihydrolipoyl)lysine + NAD+ <=> Enzyme N6-(lipoyl)lysine + NADH + H+ (R07618, EC 1.8.1.4). Catalysed by dihydrolipoyl dehydrogenase: lpdA.

## Other genes on the map
* plsX (LWC08_13280): phosphate acyltransferase PlsX [K03621; EC 2.3.1.274]

## Modules complete in this genome
* Lysine biosynthesis, DAP aminotransferase pathway, aspartate => lysine (M00527)
* Valine/isoleucine biosynthesis, pyruvate => valine / 2-oxobutanoate => isoleucine (M00019)
* Cysteine biosynthesis, serine => cysteine (M00021)
* Tryptophan biosynthesis, chorismate => tryptophan (M00023)
* C10-C20 isoprenoid biosynthesis, bacteria (M00364)
* C5 isoprenoid biosynthesis, non-mevalonate pathway (M00096)
* Leucine biosynthesis, 2-oxoisovalerate => 2-oxoisocaproate (M00432)
* Heme biosynthesis, archaea, siroheme => heme (M00847)
* dTDP-L-Rha biosynthesis, Glc-1P => dTDP-L-Rha (M00793)

## Related pathways
* Glycolysis / Gluconeogenesis; Citrate cycle (TCA cycle); Pentose phosphate pathway; Ascorbate and aldarate metabolism; Ubiquinone and other terpenoid-quinone biosynthesis; Arginine biosynthesis; Purine metabolism; Alanine, aspartate and glutamate metabolism; Glycine, serine and threonine metabolism; Monobactam biosynthesis; Cysteine and methionine metabolism; Valine, leucine and isoleucine degradation; Valine, leucine and isoleucine biosynthesis; Lysine biosynthesis; Carbapenem biosynthesis; Histidine metabolism; Phenylalanine, tyrosine and tryptophan biosynthesis; Novobiocin biosynthesis; Cyanoamino acid metabolism; Starch and sucrose metabolism; Streptomycin biosynthesis; Polyketide sugar unit biosynthesis; Acarbose and validamycin biosynthesis; Glycerophospholipid metabolism; Glyoxylate and dicarboxylate metabolism; Butanoate metabolism; Riboflavin metabolism; Pantothenate and CoA biosynthesis; Porphyrin metabolism; Terpenoid backbone biosynthesis
